AGORA2 Escherichia coli O157 H7 str EC1212: CoA synthesis
Organism: Escherichia coli O157 H7 str EC1212
12 reactions and 11 genes.

- 3-methyl-2-oxobutanoate + H2O + 5,10-Methylenetetrahydrofolate → 2-Dehydropantoate + 5,6,7,8-Tetrahydrofolate in the cytosol. 3-methyl-2-oxobutanoate hydroxymethyltransferase (EC 2.1.2.11), encoded by 941435.3.1755.peg. MetaNetX MNXR3626.
- 2-Dehydropantoate + H+ + NADPH → NADP+ + (R)-Pantoate in the cytosol. 2-dehydropantoate 2-reductase (EC 1.1.1.169), encoded by 941435.3.87.peg.
- beta-alanine + ATP + (R)-Pantoate → AMP + H+ + (R)-Pantothenate + Diphosphate in the cytosol. pantothenate synthase (EC 6.3.2.1), encoded by 941435.3.1756.peg. MetaNetX MNXR4088.
- ATP + (R)-Pantothenate → D-4-Phosphopantothenate + ADP + H+ in the cytosol. Pantothenate Kinase (EC 2.7.1.33), encoded by 941435.3.2356_7.peg. Rhea 16376; KEGG R03018; MetaNetX MNXR103050.
- D-4-Phosphopantothenate + ATP + L-cysteine → N-((R)-4-Phosphopantothenoyl)-L-cysteine + AMP + H+ + Diphosphate in the cytosol. Phosphopantothenate-Cysteine Ligase (EC 6.3.2.-, 6.3.2.5), encoded by ECOD_RS12380. Rhea 25159; KEGG R04230; MetaNetX MNXR103120.
- N-((R)-4-Phosphopantothenoyl)-L-cysteine + H+ → CO2 + Pantetheine 4-phosphate in the cytosol. Phosphopantothenoylcysteine Decarboxylase (EC 4.1.1.36), encoded by 941435.3.2756.peg. Rhea 16796; KEGG R03269; MetaNetX MNXR103098.
- ATP + H+ + Pantetheine 4-phosphate → Dephospho-CoA + Diphosphate in the cytosol. Phosphopantetheine Adenylyltransferase (Ec 2.7.7.3), encoded by 941435.3.2761_15.peg. MetaNetX MNXR4514.
- ATP + Dephospho-CoA → ADP + CoA + H+ in the cytosol. Dephospho Coenzyme A Kinase (EC 2.7.1.24), encoded by 941435.3.1789_12.peg. Rhea 18248; KEGG R00130; MetaNetX MNXR97762.
- ATP + pantetheine ⇌ ADP + H+ + Pantetheine 4-phosphate in the cytosol. ATP:Pantothenate 4-Phosphotransferase (EC 2.7.1.33), encoded by 941435.3.2356_7.peg. MetaNetX MNXR5843.
- D-4-Phosphopantothenate + CTP + L-cysteine → N-((R)-4-Phosphopantothenoyl)-L-cysteine + CMP + H+ + Diphosphate in the cytosol. (R)-4-Phosphopantothenate:L-Cysteine Ligase Ec:6.3.2.5, encoded by 941435.3.2756.peg. MetaNetX MNXR4400.
- apoprotein + CoA → acyl carrier protein + H+ + adenosine 3,5-bismonophosphate(4-) in the cytosol. acyl-carrier protein synthase (EC 2.7.8.7), encoded by ECOD_RS07450 or ECOD_RS21515. MetaNetX MNXR81542.
- acyl carrier protein + H2O → apoprotein + H+ + Pantetheine 4-phosphate in the cytosol. [acyl-carrier-protein] phosphodiesterase (EC 3.1.4.14), encoded by ECOD_RS24430. MetaNetX MNXR81549.

Genes: ECOD_RS07450, ECOD_RS21515, ECOD_RS24430, 941435.3.1789_12.peg, 941435.3.87.peg, 941435.3.1755.peg, 941435.3.1756.peg, 941435.3.2356_7.peg, 941435.3.2756.peg, ECOD_RS12380, 941435.3.2761_15.peg